One subsystem of AGORA2 Enterococcus faecium UAA1022, a genome-scale metabolic model of Enterococcus faecium UAA1022, version 2.01: 160 reactions and 113 genes.

- ATP + H2O → ADP + H+ + phosphate in the cytosol. Demand for ATP, Cytosolic, no gene assigned. MetaNetX MNXR892.
- → DNA replication in the cytosol. DNA replication, encoded by U9S_RS09475 and U9S_RS03295 and U9S_RS06010 and U9S_RS09185 and unknown gene and U9S_RS09435 and U9S_RS03725 and unknown gene and U9S_RS03280 and (U9S_RS06850 or U9S_RS10315) and U9S_RS09440 and U9S_RS08715 and U9S_RS09360 and (U9S_RS09835 or U9S_RS03305) and U9S_RS07405 and U9S_RS09235 and U9S_RS03275 and U9S_RS07160 and U9S_RS09190 and U9S_RS11310 and U9S_RS03290 and U9S_RS07155 and U9S_RS11285.
- → Protein biosynthesis in the cytosol. Protein biosynthesis, encoded by U9S_RS10430 and U9S_RS04245 and U9S_RS08275 and U9S_RS03845 and U9S_RS05850 and U9S_RS07175 and U9S_RS06150 and U9S_RS11405 and U9S_RS03530 and U9S_RS06790 and U9S_RS10290 and U9S_RS11150 and U9S_RS08535 and U9S_RS03545 and U9S_RS15090 and U9S_RS14855 and U9S_RS03555 and U9S_RS08540 and U9S_RS11970 and U9S_RS14220 and U9S_RS07165 and U9S_RS06125 and U9S_RS08545 and U9S_RS03620 and U9S_RS03570 and U9S_RS03300 and U9S_RS03475 and U9S_RS03580 and U9S_RS05640 and U9S_RS03535 and U9S_RS03310 and U9S_RS06020 and (U9S_RS06665 or U9S_RS14905) and U9S_RS03550 and U9S_RS07170 and U9S_RS14860 and U9S_RS03590 and U9S_RS12095 and U9S_RS03500 and U9S_RS10970 and U9S_RS03520 and U9S_RS11520 and U9S_RS03320 and U9S_RS12100 and U9S_RS15095 and U9S_RS03495 and U9S_RS06810 and U9S_RS03525 and U9S_RS06270 and unknown gene and U9S_RS08710 and U9S_RS03560 and U9S_RS11160 and U9S_RS03615 and U9S_RS03595 and U9S_RS11780 and U9S_RS03510 and U9S_RS03200 and (U9S_RS04090 or U9S_RS03565) and U9S_RS03575 and U9S_RS04250 and U9S_RS05645 and U9S_RS03625 and U9S_RS14865 and U9S_RS03540 and U9S_RS03635 and U9S_RS03665 and U9S_RS03270 and U9S_RS03515 and U9S_RS04940 and U9S_RS05840 and U9S_RS03505 and U9S_RS03585 and U9S_RS03480 and U9S_RS12145 and U9S_RS11805 and U9S_RS03980.
- → RNA transcription in the cytosol. RNA transcription, encoded by unknown gene and U9S_RS14685 and U9S_RS11785 and U9S_RS03265 and U9S_RS06860 and unknown gene and U9S_RS03720 and U9S_RS03630 and U9S_RS05560 and U9S_RS09330 and U9S_RS09470 and (U9S_RS10220 or U9S_RS05555) and U9S_RS14690.
Boundary reactions, cytosol, leaves the system: 2-(Hydroxymethyl)phenol; 4-Hydroxy-benzyl alcohol; 5-deoxyribose; Hydroquinone; Sodium; teichuronic acid (GlcA + GalNac, 45 repeating unit).
Boundary reactions, cytosol, both ways: 4,5-dihydroxy-2,3-pentanedione; Produced biomass; Peptidoglycan polymer (n-1 subunits).
Boundary reactions, extracellular space, both ways: 1,2-Diacyl-sn-glycerol (dioctadecanoyl, n-C18:0); 1,5-Diaminopentane; 2-Oxobutanoate; L-dopa; 4-Amino-5-hydroxymethyl-2-methylpyrimidine; 7-Aminoclonazepam; chenodeoxycholate; Acetate; Acetaldehyde; N-acetyl-D-glucosamine; (R)-Acetoin; Adenosine; Adenosylcobalamin; D-alanine; L-alanine; L-alanyl-L-aspartate; L-alanyl-L-glutamine; L-alanyl-L-glutamate; L-alanylglycine; L-alanyl-L-histidine; L-alanyl-L-leucine; L-alanyl-L-threonine; 7-Amino Nitrozepam; L-arabinose; Arabinotriose; Arbutin; L-arginine; Arsenobetaine; Biotin; calcium(2+); Cadmium; cellobiose; L-cysteinylglycine; Chloramphenicol; Choline; Cholate; Choline sulfate; Chloride; Carbon dioxide; Co2+; L-Carnitine; crotonobetaine; Cu2+; Clonazepam; Gemcitabine; 2,2-Difluorodeoxyuridine; glycochenodeoxycholate; 1,4-Dihydroxy-2-naphthoate; Dopamine; 2-deoxy-D-ribose; Ethanol; Fe2+; Fe3+; Ferrichrome; Folate; Formate; D-Fructose; D-Galactose; galactitol; D-Glucosamine; gamma-butyrobetaine; glycocholate; D-glucose; L-glutamine; Glycine; Glycyl-L-asparagine; Glycyl-L-aspartate; glycine betaine; Glycerol; Gly-Cys; Glycyl-L-glutamine; Glycyl-L-glutamate; Glycylleucine; Glycyl-L-methionine; Glycylphenylalanine; Glycylproline; Glycyl-L-tyrosine; proton; Water; Hg2+; L-histidine; Hypoxanthine; L-isoleucine; potassium; Kestose (2 fru, 1 glc inulin-type fructo-oligosaccharide); Kestopentaose (4 fru, 1 glc inulin-type fructo-oligosaccharide); Kestotetraose (3 fru, 1 glc inulin-type fructo-oligosaccharide); D-lactate; L-lactate; Lactulose; Lactose; L-leucine; L-lysine; Maltose; Maltohexaose; maltotriose; D-Mannose; mannotriose (beta-1,4); D-Methionine; L-methionine; L-methionyl-L-alanine; L-methionine-R-sulfoxide; L-Methionine Sulfoxide; magnesium; Mn2+; D-Mannitol; Menaquinone 7; Menaquinone 8; Sodium; Nicotinate; Nitrosochloramphenicol; Ammonium; Nitrite; Nitrazepam, Benzalin, Neozepam; O2; Ornithine; Lead; Protoheme; hydrogenphosphate; (R)-Pantothenate; L-proline; Putrescine; Ubiquinone-8; D-ribose; Riboflavin; Salicin; D-glucitol; D-serine; L-serine; Siroheme; sulfate; Spermidine; Succinate; Sucrose; Taurine; taurocholate; taurochenodeoxycholate; Thiamin; L-threonine; Trehalose; L-tryptophan; Tyramine; L-tyrosine; uracil; L-valine; Xanthine; Zinc.

Subsystem: Exchange/demand reaction